Glutathione metabolism in Escherichia coli DEC2A
Subsystem of AGORA2 Escherichia coli DEC2A, a genome-scale metabolic model of Escherichia coli DEC2A, version 2.01. It holds 11 reactions and 21 genes.

- L-3-Cyanoalanine + L-glutamate + H+ ⇌ gamma-Glutamyl-beta-cyanoalanine + H2O in the cytosol. (5-Glutamyl)-peptide:amino-acid 5-glutamyltransferase (EC 2.3.2.2), encoded by BD68_RS04695.
- L-3-Cyanoalanine + L-glutamate + 2 H+ → gamma-Glutamyl-3-aminopropiononitrile + CO2 + H2O in the cytosol. (5-Glutamyl)-peptide:amino-acid 5-glutamyltransferase (EC 2.3.2.2), encoded by BD68_RS04695.
- L-cysteinylglycine + H2O → L-cysteine + Glycine in the cytosol. Alanyl Aminopeptidase (Cys-Gly) (EC 3.4.11.1, 3.4.11.2, 3.4.11.23, 3.4.13.-, 3.4.13.18), encoded by (WP_001018194.1 or BD68_RS20540) or BD68_RS00015 or BD68_RS09675 or BD68_RS16675 or BD68_RS20210 or BD68_RS17350 or BD68_RS09005 or (BD68_RS17350 or BD68_RS21670).
- ATP + L-cysteine + L-glutamate → ADP + gamma-L-Glutamyl-L-cysteine + H+ + phosphate in the cytosol. Gamma-Glutamylcysteine Synthetase (EC 6.3.2.2), encoded by BD68_RS06660 or WP_000611792.1 or WP_001130643.1.
- ATP + gamma-L-Glutamyl-L-cysteine + Glycine → ADP + Reduced glutathione + H+ + phosphate in the cytosol. Glutathione Synthetase (EC 6.3.2.3), encoded by WP_000593260.1 or BD68_RS07530.
- 15(S)-HPETE(1-) + 2 Reduced glutathione ⇌ Oxidized glutathione + H2O + (15S)-15-Hydroxy-5,8,11-cis-13-trans-eicosatetraenoate in the cytosol. Glutathione: 15-HPETE oxidoreductase, encoded by BD68_RS13115 or WP_001154183.1.
- 2 Reduced glutathione + NADP+ ⇌ Oxidized glutathione + H+ + NADPH in the cytosol. glutathione disulfide reductase (EC 1.8.1.7), encoded by BD68_RS04460.
- 2 Reduced glutathione + Hydrogen peroxide → Oxidized glutathione + 2 H2O in the cytosol. Glutathione Peroxidase (EC 1.11.1.9), encoded by (WP_001154183.1 or BD68_RS13115) or (BD68_RS13115 or WP_001154183.1).
- (gamma-Glutamylcysteine)n-glycine + Reduced glutathione ⇌ [Glu(-Cys)]n+1-Gly + Glycine in the cytosol. Glutathione:poly(4-glutamyl-cysteinyl)glycine 4-glutamylcysteinyltransferase, encoded by WP_000595135.1.
- L-cysteinylglycine + L-glutamate → Reduced glutathione + H2O in the cytosol. Gamma-glutamyltransferase (EC 2.3.2.2), encoded by BD68_RS04695.
- N1,N8-Bis(glutathionyl)spermidine + Hydroperoxide ⇌ H2O + ROH + Trypanothione disulfide in the cytosol. trypanothione:hydroperoxide oxidoreductase, encoded by WP_000152307.1 or WP_001068682.1.